filtered-Reactions.tbl (DriesClose/Validation-PaRMMoSaHN): NAD salvage pathway III (to nicotinamide riboside)
Organism: an organism or community that the file does not name
15 reactions and 2 genes.

1. Adenosine 5'-monophosphate phosphohydrolase, EC 3.1.3.5
   H2O + AMP → Phosphate + Adenosine  (cytosol)
   Genes: MAHDIM_06510 or MAHDIM_08245

2. Cytidine-5'-monophosphate phosphohydrolase, EC 3.1.3.5
   H2O + CMP → Phosphate + Cytidine  (cytosol)
   Genes: MAHDIM_06510 or MAHDIM_08245

3. Uridine 5'-monophosphate phosphohydrolase, EC 3.1.3.5
   H2O + UMP → Phosphate + Uridine  (cytosol)
   Genes: MAHDIM_06510 or MAHDIM_08245

4. Inosine 5'-monophosphate phosphohydrolase, EC 3.1.3.5
   H2O + IMP → Phosphate + Inosine  (cytosol)
   Genes: MAHDIM_06510 or MAHDIM_08245

5. Guanosine 5'-monophosphate phosphohydrolase, EC 3.1.3.5
   H2O + GMP → Phosphate + Guanosine  (cytosol)
   Genes: MAHDIM_06510 or MAHDIM_08245

6. Thymidylate 5'-phosphohydrolase, EC 3.1.3.5
   H2O + dTMP → Phosphate + Thymidine  (cytosol)
   Genes: MAHDIM_06510 or MAHDIM_08245

7. 2'-Deoxycytidine 5'-monophosphate phosphohydrolase, EC 3.1.3.5
   H2O + dCMP → Phosphate + Deoxycytidine  (cytosol)
   Genes: MAHDIM_06510 or MAHDIM_08245

8. 2'-Deoxyguanosine 5'-monophosphate phosphohydrolase, EC 3.1.3.5
   H2O + dGMP → Phosphate + Deoxyguanosine  (cytosol)
   Genes: MAHDIM_06510 or MAHDIM_08245

9. 2'-Deoxyadenosine 5'-monophosphate phosphohydrolase, EC 3.1.3.5
   H2O + dAMP → Phosphate + Deoxyadenosine  (cytosol)
   Genes: MAHDIM_06510 or MAHDIM_08245

10. 2'-Deoxyuridine 5'-monophosphate phosphohydrolase, EC 3.1.3.5
   H2O + dUMP → Phosphate + Deoxyuridine  (cytosol)
   Genes: MAHDIM_06510 or MAHDIM_08245

11. Nicotinamide ribonucleotide phosphohydrolase, EC 3.1.3.5
   H2O + Nicotinamide ribonucleotide → Phosphate + N-Ribosylnicotinamide  (cytosol)
   Genes: MAHDIM_06510 or MAHDIM_08245

12. Xanthosine 5'-phosphate phosphohydrolase, EC 3.1.3.5
   H2O + XMP → Phosphate + Xanthosine  (cytosol)
   Genes: MAHDIM_06510 or MAHDIM_08245

13. Nicotinate D-ribonucleotide phosphohydrolase, EC 3.1.3.5
   H2O + Nicotinate ribonucleotide → Phosphate + Nicotinate D-ribonucleoside  (cytosol)
   Genes: MAHDIM_06510 or MAHDIM_08245

14. 5'-ribonucleotide phosphohydrolase, EC 3.1.3.5
   H2O + 5'-Ribonucleotide → Phosphate + H+ + Ribonucleoside  (cytosol)
   Genes: MAHDIM_06510 or MAHDIM_08245

15. 5'-nucleotidase (dIMP), EC 3.1.3.5
   H2O + dIMP → Phosphate + Deoxyinosine  (cytosol)
   Genes: MAHDIM_06510 or MAHDIM_08245